miBC2022_Anaerocaecibacter_muris_CLA_AA_M11-draft (thh32/MiMiC2): pentose phosphate pathway (partial)
Organism: an organism or community that the file does not name
11 reactions and 2 genes.

1. D-Ribulose-5-phosphate 3-epimerase (rxn01116_c0), EC 5.1.3.1
   D-Ribulose5-phosphate ⇌ D-Xylulose5-phosphate  (cytosol)
   Genes: NODE_5_length_175385_cov_428.275281_60993_61625

2. D-Fructose 6-phosphate:D-glyceraldehyde-3-phosphate glycolaldehyde transferase (rxn00785_c0), EC 2.2.1.1
   D-fructose-6-phosphate + Glyceraldehyde3-phosphate ⇌ D-Xylulose5-phosphate + D-Erythrose4-phosphate  (cytosol)
   Genes: NODE_1_length_400106_cov_444.264081_167497_169449

3. Sedoheptulose-7-phosphate:D-glyceraldehyde-3-phosphate glycolaldehyde transferase (rxn01200_c0), EC 2.2.1.1
   Glyceraldehyde3-phosphate + Sedoheptulose7-phosphate ⇌ ribose-5-phosphate + D-Xylulose5-phosphate  (cytosol)
   Genes: NODE_1_length_400106_cov_444.264081_167497_169449

4. sedoheptulose-7-phosphate:D-glyceraldehyde-3-phosphate glycolaldehydetransferase (rxn04443_c0), EC 2.2.1.1
   ribose-5-phosphate + Aminofructose 6-phosphate ⇌ Sedoheptulose7-phosphate + Iminoerythrose 4-phosphate  (cytosol)
   Genes: NODE_1_length_400106_cov_444.264081_167497_169449

5. D-Sedoheptulose-7-phosphate:thiamin diphosphate glycolaldehydetransferase (rxn04678_c0), EC 2.2.1.1
   TPP + Sedoheptulose7-phosphate ⇌ ribose-5-phosphate + 2-(1,2-Dihydroxyethyl)-TPP  (cytosol)
   Genes: NODE_1_length_400106_cov_444.264081_167497_169449

6. D-xylulose-5-phosphate:thiamin diphosphate glycolaldehydetransferase (rxn04676_c0), EC 2.2.1.1
   TPP + D-Xylulose5-phosphate ⇌ Glyceraldehyde3-phosphate + 2-(1,2-Dihydroxyethyl)-TPP  (cytosol)
   Genes: NODE_1_length_400106_cov_444.264081_167497_169449

7. Sedoheptulose-7-phosphate:D-glyceraldehyde-3-phosphate glycolaldehyde transferase (rxn15228_c0), EC 2.2.1.1
   Glyceraldehyde3-phosphate + Sedoheptulose7-phosphate ⇌ D-Xylulose5-phosphate + alpha-D-Ribose 5-phosphate  (cytosol)
   Genes: NODE_1_length_400106_cov_444.264081_167497_169449

8. beta-D-Fructose 6-phosphate:D-glyceraldehyde-3-phosphate glycolaldehyde transferase (rxn15271_c0), EC 2.2.1.1
   Glyceraldehyde3-phosphate + 6-O-phosphonato-beta-D-fructofuranose ⇌ D-Xylulose5-phosphate + D-Erythrose4-phosphate  (cytosol)
   Genes: NODE_1_length_400106_cov_444.264081_167497_169449

9. sedoheptulose-7-phosphate:D-glyceraldehyde-3-phosphate glycolaldehydetransferase (rxn15630_c0), EC 2.2.1.1
   Aminofructose 6-phosphate + alpha-D-Ribose 5-phosphate ⇌ Sedoheptulose7-phosphate + Iminoerythrose 4-phosphate  (cytosol)
   Genes: NODE_1_length_400106_cov_444.264081_167497_169449

10. D-Sedoheptulose-7-phosphate:thiamin diphosphate glycolaldehydetransferase (rxn15640_c0), EC 2.2.1.1
   TPP + Sedoheptulose7-phosphate ⇌ 2-(1,2-Dihydroxyethyl)-TPP + alpha-D-Ribose 5-phosphate  (cytosol)
   Genes: NODE_1_length_400106_cov_444.264081_167497_169449

11. Ribulose Phosphate 3 Epimerase (rxn33862_c0), EC 5.1.3.1
   L-ribulose-5-phosphate ⇌ L-Xylulose 5-phosphate  (cytosol)
   Genes: NODE_5_length_175385_cov_428.275281_60993_61625

Genes: NODE_1_length_400106_cov_444.264081_167497_169449, NODE_5_length_175385_cov_428.275281_60993_61625